Phosphatidylinositol phosphate metabolism in Homo sapiens
Subsystem of blankName (saracardoso/Metabolic_Models), a genome-scale metabolic model of Homo sapiens. It holds 8 reactions and 9 genes.

1. Phosphatidylinositol-3,4-Bisphosphate 4-Phosphatase, EC 3.1.3.66
   H2O + phosphatidylinositol-4,5-bisphosphate <-> 1-phosphatidyl-1D-myo-inositol-5-phosphate + Pi  (nucleus)
   Evidence: PMID 11756679, 7556092, 7567999, 9295334, 9356448

2. Phosphatidylinositol-3,4,5-Trisphosphate 3-Phosphatase, EC 3.1.3.67
   1-phosphatidyl-1D-myo-inositol-5-phosphate + H2O -> PI pool + Pi  (nucleus)
   Evidence: PMID 7556092, 9367831 Closed in the default model.

3. Phospholipase D, EC 3.1.4.4
   H2O + PI pool -> H+ + inositol + phosphatidate-LD-PI pool  (cytosol)
   Genes: PLD2
   Evidence: PMID 3135804

4. Phospholipase D, EC 3.1.4.4
   H2O + PI pool -> H+ + inositol + phosphatidate-LD-PI pool  (endoplasmic reticulum)
   Genes: PLD1
   Evidence: PMID 3135804

5. Phosphatidylinositol-3,4-Bisphosphate 4-Phosphatase, EC 3.1.3.66
   H2O + phosphatidylinositol-4,5-bisphosphate <-> Pi + 1-phosphatidyl-1D-myo-inositol-5-phosphate  (mitochondria)
   Genes: OXSM
   Evidence: PMID 11756679, 7556092, 7567999, 9295334, 9356448

6. 1-Phosphatidylinositol 4-Kinase, EC 2.7.1.67
   ATP + 1-phosphatidyl-1D-myo-inositol-5-phosphate -> ADP + H+ + phosphatidylinositol-4,5-bisphosphate  (mitochondria)
   Genes: PI4KB or PI4KA
   Evidence: PMID 10358929, 11493657, 7961848, 9211928

7. 1-Phosphatidylinositol-4-Phosphate 5-Kinase, EC 2.7.1.68
   ATP + phosphatidylinositol-3,5-bisphosphate -> ADP + H+ + phosphatidylinositol-3,4,5-trisphosphate  (endoplasmic reticulum)
   Genes: PIP4K2A or PIP4K2C or PIP4K2B
   Evidence: PMID 10231032, 10358929, 11493657, 9211928

8. Phosphatidylinositol-3,4,5-Trisphosphate 3-Phosphatase, EC 3.1.3.67
   H2O + phosphatidylinositol-3,4,5-trisphosphate <-> phosphatidylinositol-3,5-bisphosphate + Pi  (endoplasmic reticulum)
   Genes: TPTE2
   Evidence: PMID 7556092

Genes: OXSM, PIP4K2A, PIP4K2C, PIP4K2B, PI4KB, PI4KA, TPTE2, PLD2, PLD1